One subsystem of A1 (SystemsBioinformatics/pub-data), a genome-scale metabolic model of an organism or community that the file does not name: 10 reactions and 11 genes.

1. 1-deoxy-D-xylulose 5-phosphate synthase, EC 2.2.1.7
   H+ + Glyceraldehyde 3-phosphate + Pyruvate → CO2 + 1-deoxy-D-xylulose 5-phosphate  (cytosol)
   Genes: BP2798

2. 1-deoxy-D-xylulose reductoisomerase, EC 1.1.1.267
   H+ + 1-deoxy-D-xylulose 5-phosphate + Nicotinamide adenine dinucleotide phosphate - reduced → 2-C-methyl-D-erythritol 4-phosphate + Nicotinamide adenine dinucleotide phosphate  (cytosol)
   Genes: BP1425

3. 2-C-methyl-D-erythritol 4-phosphate cytidylyltransferase, EC 2.7.7.60
   CTP C9H12N3O14P3 + 2-C-methyl-D-erythritol 4-phosphate + H+ → Diphosphate + 4-(cytidine 5'-diphospho)-2-C-methyl-D-erythritol  (cytosol)
   Genes: BP0865

4. 4-(cytidine 5'-diphospho)-2-C-methyl-D-erythritol kinase, EC 2.7.1.148
   4-(cytidine 5'-diphospho)-2-C-methyl-D-erythritol + ATP C10H12N5O13P3 → ADP C10H12N5O10P2 + H+ + 2-phospho-4-(cytidine 5'-diphospho)-2-C-methyl-D-erythritol  (cytosol)
   Genes: BP3126

5. 2-C-methyl-D-erythritol 2,4-cyclodiphosphate synthase, EC 4.6.1.12
   2-phospho-4-(cytidine 5'-diphospho)-2-C-methyl-D-erythritol → 2-C-methyl-D-erythritol 2,4-cyclodiphosphate + CMP C9H12N3O8P  (cytosol)
   Genes: BP0866

6. Acetyl-CoA C-acetyltransferase, EC 2.3.1.9
   2 Acetyl-CoA ⇌ Coenzyme A + Acetoacetyl-CoA  (cytosol)
   Genes: (BP0422) or (BP0447) or (BP2059)

7. 1-hydroxy-2-methyl-2-(E)-butenyl 4-diphosphate reductase (dmpp), EC 1.17.1.2
   Nicotinamide adenine dinucleotide - reduced + H+ + 1-hydroxy-2-methyl-2-(E)-butenyl 4-diphosphate → H2O + Nicotinamide adenine dinucleotide + Dimethylallyl diphosphate  (cytosol)
   Genes: BP1237

8. Dimethylallyltranstransferase, EC 2.5.1.1
   Isopentenyl diphosphate + Dimethylallyl diphosphate → Diphosphate + Geranyl diphosphate  (cytosol)
   Genes: BP2799

9. Geranyltranstransferase, EC 2.5.1.10
   Geranyl diphosphate + Isopentenyl diphosphate → Farnesyl diphosphate + Diphosphate  (cytosol)
   Genes: BP2799

10. Octaprenyl pyrophosphate synthase, EC 2.5.1.90
   5 Isopentenyl diphosphate + Farnesyl diphosphate → 5 Diphosphate + All-trans-Octaprenyl diphosphate  (cytosol)
   Genes: BP0751

Subsystem: map00900